Carbon metabolism - Pseudoleptotrichia goodfellowii
KEGG pathway lgo01200
Organism: Pseudoleptotrichia goodfellowii (Prokaryotes > Bacteria > Fusobacteriota > Pseudoleptotrichia)
Genes are placed on KEGG's reference pathway by orthology. The organism may not use every step.
Class: Pathway map

[Glycolysis (Embden-Meyerhof pathway), glucose => pyruvate (module M00001, complete in this genome)]
Step 1: alpha-D-Glucose => alpha-D-Glucose 6-phosphate. ATP + alpha-D-Glucose <=> ADP + alpha-D-Glucose 6-phosphate (R01786, EC 2.7.1.2). Catalysed by glucokinase: JCM16774_0922, JCM16774_1527.
Step 2: alpha-D-Glucose 6-phosphate <=> D-Fructose 6-phosphate (R13199, EC 5.3.1.9). Catalysed by glucose-6-phosphate isomerase: pgi (JCM16774_0076).
Step 3: D-Fructose 6-phosphate => D-Fructose 1,6-bisphosphate. ATP + D-Fructose 6-phosphate <=> ADP + D-Fructose 1,6-bisphosphate (R00756, EC 2.7.1.11). Catalysed by 6-phosphofructokinase 1: JCM16774_0781.
Step 4: D-Fructose 1,6-bisphosphate <=> Glycerone phosphate + D-Glyceraldehyde 3-phosphate (R01068, EC 4.1.2.13). Catalysed by fructose-bisphosphate aldolase, class II: JCM16774_1093.
Step 5: Glycerone phosphate <=> D-Glyceraldehyde 3-phosphate. D-Glyceraldehyde 3-phosphate <=> Glycerone phosphate (R01015, EC 5.3.1.1). Catalysed by triosephosphate isomerase (TIM): JCM16774_0505, tpiA (JCM16774_1790).
Step 6: D-Glyceraldehyde 3-phosphate <=> 3-Phospho-D-glyceroyl phosphate. D-Glyceraldehyde 3-phosphate + Orthophosphate + NAD+ <=> 3-Phospho-D-glyceroyl phosphate + NADH + H+ (R01061, EC 1.2.1.12). Catalysed by glyceraldehyde 3-phosphate dehydrogenase (phosphorylating): JCM16774_0037.
Step 7: 3-Phospho-D-glyceroyl phosphate <=> 3-Phospho-D-glycerate. ATP + 3-Phospho-D-glycerate <=> ADP + 3-Phospho-D-glyceroyl phosphate (R01512, EC 2.7.2.3). Catalysed by phosphoglycerate kinase: JCM16774_0087.
Step 8: 3-Phospho-D-glycerate <=> 2-Phospho-D-glycerate. 2-Phospho-D-glycerate <=> 3-Phospho-D-glycerate (R01518, EC 5.4.2.11, 5.4.2.12). Catalysed by 2,3-bisphosphoglycerate-dependent phosphoglycerate mutase: JCM16774_2142; 2,3-bisphosphoglycerate-independent phosphoglycerate mutase: JCM16774_1774.
Step 9: 2-Phospho-D-glycerate <=> Phosphoenolpyruvate. 2-Phospho-D-glycerate <=> Phosphoenolpyruvate + H2O (R00658, EC 4.2.1.11). Catalysed by enolase 1/2/3: eno (JCM16774_0402).
Step 10: Phosphoenolpyruvate => Pyruvate. ATP + Pyruvate <=> ADP + Phosphoenolpyruvate (R00200, EC 2.7.1.40). Catalysed by pyruvate kinase: JCM16774_0782.

[Pyruvate oxidation, pyruvate => acetyl-CoA (module M00307, complete in this genome)]
Step 1: Pyruvate + Thiamin diphosphate => 2-(alpha-Hydroxyethyl)thiamine diphosphate. Pyruvate + Thiamin diphosphate <=> 2-(alpha-Hydroxyethyl)thiamine diphosphate + CO2 (R00014, EC 1.2.4.1). Catalysed by pyruvate dehydrogenase E1 component subunit alpha: JCM16774_1759; pyruvate dehydrogenase E1 component subunit beta: JCM16774_1758.
Step 2: 2-(alpha-Hydroxyethyl)thiamine diphosphate + Enzyme N6-(lipoyl)lysine <=> [Dihydrolipoyllysine-residue acetyltransferase] S-acetyldihydrolipoyllysine + Thiamin diphosphate (R03270, EC 1.2.4.1). Catalysed by pyruvate dehydrogenase E1 component subunit alpha: JCM16774_1759; pyruvate dehydrogenase E1 component subunit beta: JCM16774_1758.
Step 3: [Dihydrolipoyllysine-residue acetyltransferase] S-acetyldihydrolipoyllysine => Acetyl-CoA + Enzyme N6-(dihydrolipoyl)lysine. Acetyl-CoA + Enzyme N6-(dihydrolipoyl)lysine <=> CoA + [Dihydrolipoyllysine-residue acetyltransferase] S-acetyldihydrolipoyllysine (R02569, EC 2.3.1.12). Catalysed by pyruvate dehydrogenase E2 component (dihydrolipoyllysine-residue acetyltransferase): JCM16774_1757.
- Alternative to steps 1-3: Pyruvate => Acetyl-CoA. Pyruvate + CoA + NAD+ <=> Acetyl-CoA + CO2 + NADH + H+ (R00209, EC 1.2.1.104). Catalysed by pyruvate dehydrogenase E1 component subunit alpha: JCM16774_1759; pyruvate dehydrogenase E1 component subunit beta: JCM16774_1758; dihydrolipoyl dehydrogenase: lpdA (JCM16774_1756); pyruvate dehydrogenase E2 component (dihydrolipoyllysine-residue acetyltransferase): JCM16774_1757. Alternatively: 2 Reduced ferredoxin + Acetyl-CoA + CO2 + 2 H+ <=> 2 Oxidized ferredoxin + Pyruvate + CoA (R01196, EC 1.2.7.1). Catalysed by pyruvate-ferredoxin/flavodoxin oxidoreductase: JCM16774_0276. Alternatively: Pyruvate + CoA + Oxidized flavodoxin <=> Acetyl-CoA + CO2 + Reduced flavodoxin (R10866, EC 1.2.8.1). Catalysed by pyruvate-ferredoxin/flavodoxin oxidoreductase: JCM16774_0276.
Step 4: Enzyme N6-(dihydrolipoyl)lysine => Enzyme N6-(lipoyl)lysine. Enzyme N6-(dihydrolipoyl)lysine + NAD+ <=> Enzyme N6-(lipoyl)lysine + NADH + H+ (R07618, EC 1.8.1.4). Catalysed by dihydrolipoyl dehydrogenase: lpdA.

[Cysteine biosynthesis, serine => cysteine (module M00021, complete in this genome)]
Step 1: L-Serine => O-Acetyl-L-serine. L-Serine + Acetyl-CoA <=> O-Acetyl-L-serine + CoA (R00586, EC 2.3.1.30). Catalysed by serine O-acetyltransferase: JCM16774_0092.
Step 2: O-Acetyl-L-serine + Hydrogen sulfide => L-Cysteine. O-Acetyl-L-serine + Hydrogen sulfide <=> L-Cysteine + Acetate (R00897, EC 2.5.1.47). Catalysed by cysteine synthase: JCM16774_0093.

[Phosphate acetyltransferase-acetate kinase pathway, acetyl-CoA => acetate (module M00579, complete in this genome)]
Step 1: Acetyl-CoA <=> Acetyl phosphate. Acetyl-CoA + Orthophosphate <=> CoA + Acetyl phosphate (R00230, EC 2.3.1.8). Catalysed by phosphate acetyltransferase: JCM16774_2095.
Step 2: Acetyl phosphate <=> Acetate. ATP + Acetate <=> ADP + Acetyl phosphate (R00315, EC 2.7.2.1). Catalysed by acetate kinase: JCM16774_2094.

[Reductive pentose phosphate cycle (Calvin cycle) (module M00165, partly present)]
Step 1: CO2 + D-Ribulose 1,5-bisphosphate => 3-Phospho-D-glycerate. Reaction R00024. No gene is listed for this step.
Step 2: 3-Phospho-D-glycerate <=> 3-Phospho-D-glyceroyl phosphate. Reaction R01512 (JCM16774_0087), as in step 7 of module M00001.
Step 3: 3-Phospho-D-glyceroyl phosphate <=> D-Glyceraldehyde 3-phosphate. Reaction R01061 (JCM16774_0037), as in step 6 of module M00001.
Step 4: D-Glyceraldehyde 3-phosphate <=> Glycerone phosphate. Reaction R01015 (JCM16774_0505, tpiA), as in step 5 of module M00001.
Step 5: D-Glyceraldehyde 3-phosphate + Glycerone phosphate <=> D-Fructose 1,6-bisphosphate. Reaction R01068 (JCM16774_1093), as in step 4 of module M00001.
Step 6: D-Fructose 1,6-bisphosphate => D-Fructose 6-phosphate. Reaction R00762. No gene is listed for this step.
Step 7: D-Fructose 6-phosphate + D-Glyceraldehyde 3-phosphate <=> D-Erythrose 4-phosphate + D-Xylulose 5-phosphate (R01067, EC 2.2.1.1). Catalysed by transketolase: JCM16774_0253, JCM16774_0254, JCM16774_0528, JCM16774_0529, JCM16774_0678, JCM16774_0679.
Step 8: D-Erythrose 4-phosphate + Glycerone phosphate => Sedoheptulose 1,7-bisphosphate. Sedoheptulose 1,7-bisphosphate <=> Glycerone phosphate + D-Erythrose 4-phosphate (R01829, EC 4.1.2.13). Catalysed by fructose-bisphosphate aldolase, class II: JCM16774_1093.
Step 9: From the product of step 7: D-Erythrose 4-phosphate + D-Fructose 6-phosphate <=> Sedoheptulose 7-phosphate + D-Glyceraldehyde 3-phosphate. Reaction R08575. No gene is listed for this step.
Step 10: From the product of step 8: Sedoheptulose 1,7-bisphosphate => Sedoheptulose 7-phosphate. Reaction R01845. No gene is listed for this step.
Step 11: Sedoheptulose 7-phosphate + D-Glyceraldehyde 3-phosphate <=> D-Ribose 5-phosphate + D-Xylulose 5-phosphate (R01641, EC 2.2.1.1). Catalysed by transketolase: JCM16774_0253, JCM16774_0254, JCM16774_0528, JCM16774_0529, JCM16774_0678, JCM16774_0679.
Step 12: D-Ribose 5-phosphate <=> D-Ribulose 5-phosphate (R01056, EC 5.3.1.6). Catalysed by ribose 5-phosphate isomerase B: JCM16774_0255, JCM16774_1122.
Step 13: From the product of step 11: D-Xylulose 5-phosphate <=> D-Ribulose 5-phosphate. D-Ribulose 5-phosphate <=> D-Xylulose 5-phosphate (R01529, EC 5.1.3.1). Catalysed by ribulose-phosphate 3-epimerase: JCM16774_1099.
Step 14: D-Ribulose 5-phosphate => D-Ribulose 1,5-bisphosphate. Reaction R01523. No gene is listed for this step.

[Semi-phosphorylative Entner-Doudoroff pathway, gluconate => glycerate-3P (module M00308, partly present)]
Step 1: D-Gluconic acid => 2-Dehydro-3-deoxy-D-gluconate. Reaction R01538. No gene is listed for this step.
Step 2: 2-Dehydro-3-deoxy-D-gluconate => 2-Dehydro-3-deoxy-6-phospho-D-gluconate. ATP + 2-Dehydro-3-deoxy-D-gluconate <=> ADP + 2-Dehydro-3-deoxy-6-phospho-D-gluconate (R01541, EC 2.7.1.45). Catalysed by 2-dehydro-3-deoxygluconokinase: JCM16774_1518.
Step 3: 2-Dehydro-3-deoxy-6-phospho-D-gluconate <=> D-Glyceraldehyde 3-phosphate + Pyruvate (R05605, EC 4.1.2.14). Catalysed by 2-dehydro-3-deoxyphosphogluconate aldolase / (4S)-4-hydroxy-2-oxoglutarate aldolase: eda (JCM16774_1507).
Step 4: D-Glyceraldehyde 3-phosphate <=> 3-Phospho-D-glyceroyl phosphate. Reaction R01061 (JCM16774_0037), as in step 6 of module M00001.
Step 5: 3-Phospho-D-glyceroyl phosphate <=> 3-Phospho-D-glycerate. Reaction R01512 (JCM16774_0087), as in step 7 of module M00001.

[C4-dicarboxylic acid cycle, phosphoenolpyruvate carboxykinase type (module M00170, partly present)]
Step 1: Phosphoenolpyruvate => Oxaloacetate. Orthophosphate + Oxaloacetate <=> H2O + Phosphoenolpyruvate + CO2 (R00345, EC 4.1.1.31). Catalysed by phosphoenolpyruvate carboxylase: JCM16774_1925.
Step 2: Oxaloacetate <=> L-Aspartate. Reaction R00355. No gene is listed for this step.
Step 3: L-Aspartate <=> Oxaloacetate. Reaction R00355. No gene is listed for this step.
Step 4: Oxaloacetate => Phosphoenolpyruvate. ATP + Oxaloacetate <=> ADP + Phosphoenolpyruvate + CO2 (R00341, EC 4.1.1.49). Catalysed by phosphoenolpyruvate carboxykinase (ATP): JCM16774_0064.

[Further reactions]
- Acetyl-CoA => Malonyl-CoA. ATP + Acetyl-CoA + HCO3- <=> ADP + Orthophosphate + Malonyl-CoA (R00742, EC 6.4.1.2). Catalysed by acetyl-CoA carboxylase, biotin carboxylase subunit: JCM16774_2062; acetyl-CoA carboxylase carboxyl transferase subunit alpha: JCM16774_0777; acetyl-CoA carboxylase carboxyl transferase subunit beta: JCM16774_0776; acetyl-CoA carboxylase biotin carboxyl carrier protein: JCM16774_0195.
- Glycine => L-Serine. 5,10-Methylenetetrahydrofolate + Glycine + H2O <=> Tetrahydrofolate + L-Serine (R00945, EC 2.1.2.1). Catalysed by glycine hydroxymethyltransferase: glyA (JCM16774_0802).
- Glycine => Ammonia. Glycine + Tetrahydrofolate + NAD+ <=> 5,10-Methylenetetrahydrofolate + Ammonia + CO2 + NADH + H+ (R01221, EC 1.4.1.27). Catalysed by dihydrolipoyl dehydrogenase: lpdA.
- Formate + Tetrahydrofolate => 10-Formyltetrahydrofolate. Tetrahydrofolate + Formate + ATP <=> ADP + Orthophosphate + 10-Formyltetrahydrofolate (R00943, EC 6.3.4.3). Catalysed by formate--tetrahydrofolate ligase: JCM16774_1434.
- 10-Formyltetrahydrofolate => 5,10-Methenyltetrahydrofolate. 5,10-Methenyltetrahydrofolate + H2O <=> 10-Formyltetrahydrofolate + H+ (R01655, EC 3.5.4.9). Catalysed by methylenetetrahydrofolate dehydrogenase (NADP+) / methenyltetrahydrofolate cyclohydrolase: JCM16774_0194.
- 5,10-Methenyltetrahydrofolate => 5,10-Methylenetetrahydrofolate. 5,10-Methylenetetrahydrofolate + NADP+ <=> 5,10-Methenyltetrahydrofolate + NADPH (R01220, EC 1.5.1.5). Catalysed by methylenetetrahydrofolate dehydrogenase (NADP+) / methenyltetrahydrofolate cyclohydrolase: JCM16774_0194.
- 5,10-Methylenetetrahydrofolate => 5-Methyltetrahydrofolate. 5-Methyltetrahydrofolate + NAD+ <=> 5,10-Methylenetetrahydrofolate + NADH + H+ (R07168, EC 1.5.1.54). Catalysed by methylenetetrahydrofolate reductase (NADH): JCM16774_0593.
- Dihydrolipoylprotein => Lipoylprotein. Dihydrolipoylprotein + NAD+ <=> Lipoylprotein + NADH + H+ (R03815, EC 1.8.1.4). Catalysed by dihydrolipoyl dehydrogenase: lpdA.
- D-Ribose 5-phosphate <=> 5-Phospho-alpha-D-ribose 1-diphosphate. ATP + D-Ribose 5-phosphate <=> AMP + 5-Phospho-alpha-D-ribose 1-diphosphate (R01049, EC 2.7.6.1). Catalysed by ribose-phosphate pyrophosphokinase: JCM16774_0647.
- Crotonoyl-CoA => Butanoyl-CoA. Butanoyl-CoA + NAD+ <=> Crotonoyl-CoA + NADH + H+ (R01171, EC 1.3.1.44). Catalysed by enoyl-[acyl-carrier protein] reductase / trans-2-enoyl-CoA reductase (NAD+): JCM16774_1223.
- D-Glyceraldehyde 3-phosphate => 3-Phospho-D-glycerate. D-Glyceraldehyde 3-phosphate + NADP+ + H2O <=> 3-Phospho-D-glycerate + NADPH + H+ (R01058, EC 1.2.1.9). Catalysed by glyceraldehyde-3-phosphate dehydrogenase (NADP+): JCM16774_0903.
- 2-Oxoglutarate => Succinyl-CoA. 2-Oxoglutarate + CoA + NAD+ <=> Succinyl-CoA + CO2 + NADH + H+ (R08549, EC 1.2.1.105). Catalysed by dihydrolipoyl dehydrogenase: lpdA.
- alpha-D-Glucose 6-phosphate <=> beta-D-Fructose 6-phosphate (R02740, EC 5.3.1.9). Catalysed by glucose-6-phosphate isomerase: pgi.
- L-Serine => Ammonia + Pyruvate. L-Serine <=> Pyruvate + Ammonia (R00220, EC 4.3.1.17, 4.3.1.19). Catalysed by L-serine dehydratase: tdcG (JCM16774_0987); threonine dehydratase: ilvA1 (JCM16774_0696).
- Ammonia => Carbamoyl phosphate. ATP + Ammonia + HCO3- <=> ADP + Carbamoyl phosphate + H2O (R00150, EC 2.7.2.2). Catalysed by carbamate kinase: JCM16774_1318.

[Modules complete in this genome]
- Cysteine biosynthesis, serine => cysteine (M00021)
- Glycolysis, core module involving three-carbon compounds (M00002)
- PRPP biosynthesis, ribose-5P => PRPP (M00005)
- Glycolysis (Embden-Meyerhof pathway), glucose => pyruvate (M00001)
- Phosphate acetyltransferase-acetate kinase pathway, acetyl-CoA => acetate (M00579)
- Pyruvate oxidation, pyruvate => acetyl-CoA (M00307)
